A KEGG organism pathway
Organism: Caldicellulosiruptor acetigenus I77R1B (Prokaryotes > Bacteria > other Bacillota > Caldicellulosiruptor)
The steps and any description are KEGG's general ones. This genome's genes are matched to them by orthology.

[Reaction sequence 1]
1) L-Aspartate => 4-Phospho-L-aspartate. ATP + L-Aspartate <=> ADP + 4-Phospho-L-aspartate (R00480, EC 2.7.2.4). Catalysed by aspartate kinase: Calkr_0742.
2) 4-Phospho-L-aspartate => L-Aspartate 4-semialdehyde. L-Aspartate 4-semialdehyde + Orthophosphate + NADP+ <=> 4-Phospho-L-aspartate + NADPH + H+ (R02291, EC 1.2.1.11). Catalysed by aspartate-semialdehyde dehydrogenase: Calkr_1117.
3) L-Aspartate 4-semialdehyde <=> L-Homoserine. L-Homoserine + NAD+ <=> L-Aspartate 4-semialdehyde + NADH + H+ (R01773, EC 1.1.1.3). Catalysed by homoserine dehydrogenase: Calkr_0744. Alternatively: L-Homoserine + NADP+ <=> L-Aspartate 4-semialdehyde + NADPH + H+ (R01775, EC 1.1.1.3). Catalysed by homoserine dehydrogenase: Calkr_0744.
4) L-Homoserine => O-Phospho-L-homoserine. ATP + L-Homoserine <=> ADP + O-Phospho-L-homoserine (R01771, EC 2.7.1.39). Catalysed by homoserine kinase: Calkr_0743.
5) O-Phospho-L-homoserine => L-Threonine. O-Phospho-L-homoserine + H2O <=> L-Threonine + Orthophosphate (R01466, EC 4.2.3.1). Catalysed by threonine synthase: Calkr_0613.

[Reaction sequence 2 (genes listed for only part of it)]
1) 3-Phospho-D-glycerate <=> 3-Phosphonooxypyruvate. 3-Phospho-D-glycerate + NAD+ <=> 3-Phosphonooxypyruvate + NADH + H+ (R01513, EC 1.1.1.95). Catalysed by D-3-phosphoglycerate dehydrogenase / 2-oxoglutarate reductase: Calkr_0457.
2) 3-Phosphonooxypyruvate <=> O-Phospho-L-serine. Reaction R04173. No gene is listed for this step.
3) O-Phospho-L-serine => L-Serine. O-Phospho-L-serine + H2O <=> L-Serine + Orthophosphate (R00582, EC 3.1.3.3). Catalysed by phosphoserine phosphatase: Calkr_1309.

[Further reactions]
- Glycine <=> L-Serine. 5,10-Methylenetetrahydrofolate + Glycine + H2O <=> Tetrahydrofolate + L-Serine (R00945, EC 2.1.2.1). Catalysed by glycine hydroxymethyltransferase: Calkr_1049.
- Glycine <=> L-2-Amino-3-oxobutanoic acid. Acetyl-CoA + Glycine <=> CoA + L-2-Amino-3-oxobutanoic acid (R00371, EC 2.3.1.29). Catalysed by glycine C-acetyltransferase: Calkr_0371.
- L-Serine => L-Tryptophan. L-Serine + Indoleglycerol phosphate <=> L-Tryptophan + D-Glyceraldehyde 3-phosphate + H2O (R02722, EC 4.2.1.20). Catalysed by tryptophan synthase alpha chain: Calkr_1704; tryptophan synthase beta chain: Calkr_1705.
- D-Glycerate => 2-Phospho-D-glycerate. D-Glycerate + ATP <=> 2-Phospho-D-glycerate + ADP (R08572, EC 2.7.1.165). Catalysed by glycerate 2-kinase: Calkr_0492.
- 2-Phospho-D-glycerate <=> 3-Phospho-D-glycerate (R01518, EC 5.4.2.12). Catalysed by 2,3-bisphosphoglycerate-independent phosphoglycerate mutase: Calkr_1390, Calkr_2237.

Name of this pathway: Glycine, serine and threonine metabolism - Caldicellulosiruptor acetigenus I77R1B
KEGG pathway cki00260
Class: Metabolism > Amino acid metabolism

[Modules complete in this genome]
- Threonine biosynthesis, aspartate => homoserine => threonine (M00018)
